Biosynthesis of secondary metabolites - Bordetella genomosp. 13 (part 1 of 2)
KEGG pathway bgm01110
Organism: Bordetella genomosp. 13 (Prokaryotes > Bacteria > Betaproteobacteria > Bordetella)
Genes are placed on KEGG's reference pathway by orthology. The organism may not use every step.
Only part of this genome's gene assignments is listed here.
Class: Pathway map

Valine/isoleucine biosynthesis, pyruvate => valine / 2-oxobutanoate => isoleucine (module M00019, complete in this genome):
Step 1: Pyruvate <=> (S)-2-Acetolactate. (S)-2-Acetolactate + CO2 <=> 2 Pyruvate (R00226, EC 2.2.1.6). Catalysed by acetolactate synthase I/II/III large subunit: CAL15_00300, CAL15_03445, CAL15_12620, CAL15_13555, CAL15_13570, CAL15_17545, CAL15_18050, CAL15_21360; acetolactate synthase I/III small subunit: CAL15_17540.
Step 2: (S)-2-Acetolactate <=> 3-Hydroxy-3-methyl-2-oxobutanoic acid (R05071, EC 1.1.1.86). Catalysed by ketol-acid reductoisomerase: CAL15_17535.
Step 3: 3-Hydroxy-3-methyl-2-oxobutanoic acid <=> (R)-2,3-Dihydroxy-3-methylbutanoate. (R)-2,3-Dihydroxy-3-methylbutanoate + NADP+ <=> 3-Hydroxy-3-methyl-2-oxobutanoic acid + NADPH + H+ (R04440, EC 1.1.1.86). Catalysed by ketol-acid reductoisomerase: CAL15_17535.
  Alternative to steps 2-3: (S)-2-Acetolactate => (R)-2,3-Dihydroxy-3-methylbutanoate. (R)-2,3-Dihydroxy-3-methylbutanoate + NADP+ <=> (S)-2-Acetolactate + NADPH + H+ (R04439, EC 1.1.1.86). Catalysed by ketol-acid reductoisomerase: CAL15_17535.
Step 4: (R)-2,3-Dihydroxy-3-methylbutanoate <=> 3-Methyl-2-oxobutanoic acid. (R)-2,3-Dihydroxy-3-methylbutanoate <=> 3-Methyl-2-oxobutanoic acid + H2O (R04441, EC 4.2.1.9). Catalysed by dihydroxy-acid dehydratase: CAL15_03005, CAL15_20085, CAL15_21860.
Step 5: 3-Methyl-2-oxobutanoic acid <=> L-Valine. L-Valine + 2-Oxoglutarate <=> 3-Methyl-2-oxobutanoic acid + L-Glutamate (R01214, EC 2.6.1.42). Catalysed by branched-chain amino acid aminotransferase: CAL15_22105.
Step 6: New starting compound: 2-Oxobutanoate <=> (S)-2-Aceto-2-hydroxybutanoate. Pyruvate + 2-Oxobutanoate <=> (S)-2-Aceto-2-hydroxybutanoate + CO2 (R08648, EC 2.2.1.6). Catalysed by acetolactate synthase I/II/III large subunit: CAL15_00300, CAL15_03445, CAL15_12620, CAL15_13555, CAL15_13570, CAL15_17545, CAL15_18050, CAL15_21360; acetolactate synthase I/III small subunit: CAL15_17540.
Step 7: (S)-2-Aceto-2-hydroxybutanoate <=> (R)-3-Hydroxy-3-methyl-2-oxopentanoate (R05069, EC 1.1.1.86). Catalysed by ketol-acid reductoisomerase: CAL15_17535.
Step 8: (R)-3-Hydroxy-3-methyl-2-oxopentanoate <=> (R)-2,3-Dihydroxy-3-methylpentanoate. (R)-2,3-Dihydroxy-3-methylpentanoate + NADP+ <=> (R)-3-Hydroxy-3-methyl-2-oxopentanoate + NADPH + H+ (R05068, EC 1.1.1.86). Catalysed by ketol-acid reductoisomerase: CAL15_17535.
Step 9: (R)-2,3-Dihydroxy-3-methylpentanoate <=> (S)-3-Methyl-2-oxopentanoic acid. (R)-2,3-Dihydroxy-3-methylpentanoate <=> (S)-3-Methyl-2-oxopentanoic acid + H2O (R05070, EC 4.2.1.9). Catalysed by dihydroxy-acid dehydratase: CAL15_03005, CAL15_20085, CAL15_21860.
Step 10: (S)-3-Methyl-2-oxopentanoic acid <=> L-Isoleucine. L-Isoleucine + 2-Oxoglutarate <=> (S)-3-Methyl-2-oxopentanoic acid + L-Glutamate (R02199, EC 2.6.1.42). Catalysed by branched-chain amino acid aminotransferase: CAL15_22105.

Shikimate pathway, phosphoenolpyruvate + erythrose-4P => chorismate (module M00022, complete in this genome):
Step 1: Phosphoenolpyruvate + D-Erythrose 4-phosphate <=> 2-Dehydro-3-deoxy-D-arabino-heptonate 7-phosphate. Phosphoenolpyruvate + D-Erythrose 4-phosphate + H2O <=> 2-Dehydro-3-deoxy-D-arabino-heptonate 7-phosphate + Orthophosphate (R01826, EC 2.5.1.54). Catalysed by 3-deoxy-7-phosphoheptulonate synthase: CAL15_08570, CAL15_15080.
Step 2: 2-Dehydro-3-deoxy-D-arabino-heptonate 7-phosphate <=> 3-Dehydroquinate. 2-Dehydro-3-deoxy-D-arabino-heptonate 7-phosphate <=> 3-Dehydroquinate + Orthophosphate (R03083, EC 4.2.3.4). Catalysed by 3-dehydroquinate synthase: CAL15_23345.
Step 3: 3-Dehydroquinate <=> 3-Dehydroshikimate. 3-Dehydroquinate <=> 3-Dehydroshikimate + H2O (R03084, EC 4.2.1.10). Catalysed by 3-dehydroquinate dehydratase II: CAL15_01315, CAL15_20970.
Step 4: 3-Dehydroshikimate <=> Shikimate. Shikimate + NADP+ <=> 3-Dehydroshikimate + NADPH + H+ (R02413, EC 1.1.1.25). Catalysed by shikimate dehydrogenase: CAL15_21000.
Step 5: Shikimate <=> Shikimate 3-phosphate. ATP + Shikimate <=> ADP + Shikimate 3-phosphate (R02412, EC 2.7.1.71). Catalysed by shikimate kinase: CAL15_23350.
Step 6: Shikimate 3-phosphate <=> 5-O-(1-Carboxyvinyl)-3-phosphoshikimate. Phosphoenolpyruvate + Shikimate 3-phosphate <=> Orthophosphate + 5-O-(1-Carboxyvinyl)-3-phosphoshikimate (R03460, EC 2.5.1.19). Catalysed by 3-phosphoshikimate 1-carboxyvinyltransferase: CAL15_15955.
Step 7: 5-O-(1-Carboxyvinyl)-3-phosphoshikimate <=> Chorismate. 5-O-(1-Carboxyvinyl)-3-phosphoshikimate <=> Chorismate + Orthophosphate (R01714, EC 4.2.3.5). Catalysed by chorismate synthase: CAL15_09770.

Tryptophan biosynthesis, chorismate => tryptophan (module M00023, complete in this genome):
Step 1: Chorismate <=> Anthranilate. Chorismate + Ammonia <=> Anthranilate + Pyruvate + H2O (R00985, EC 4.1.3.27). Catalysed by anthranilate synthase component I: CAL15_01850; anthranilate synthase component II: CAL15_01770. Alternatively: Chorismate + L-Glutamine <=> Anthranilate + Pyruvate + L-Glutamate (R00986, EC 4.1.3.27). Catalysed by anthranilate synthase component I: CAL15_01850; anthranilate synthase component II: CAL15_01770.
Step 2: Anthranilate <=> N-(5-Phospho-D-ribosyl)anthranilate. N-(5-Phospho-D-ribosyl)anthranilate + Diphosphate <=> Anthranilate + 5-Phospho-alpha-D-ribose 1-diphosphate (R01073, EC 2.4.2.18). Catalysed by anthranilate phosphoribosyltransferase: CAL15_01765.
Step 3: N-(5-Phospho-D-ribosyl)anthranilate <=> 1-(2-Carboxyphenylamino)-1-deoxy-D-ribulose 5-phosphate (R03509, EC 5.3.1.24). Catalysed by phosphoribosylanthranilate isomerase: CAL15_09725.
Step 4: 1-(2-Carboxyphenylamino)-1-deoxy-D-ribulose 5-phosphate <=> Indoleglycerol phosphate. 1-(2-Carboxyphenylamino)-1-deoxy-D-ribulose 5-phosphate <=> Indoleglycerol phosphate + CO2 + H2O (R03508, EC 4.1.1.48). Catalysed by indole-3-glycerol phosphate synthase: trpC (CAL15_01760).
Step 5: Indoleglycerol phosphate <=> L-Tryptophan. L-Serine + Indoleglycerol phosphate <=> L-Tryptophan + D-Glyceraldehyde 3-phosphate + H2O (R02722, EC 4.2.1.20). Catalysed by tryptophan synthase alpha chain: CAL15_16870; tryptophan synthase beta chain: CAL15_16875.

Histidine biosynthesis, PRPP => histidine (module M00026, complete in this genome):
Step 1: 5-Phospho-alpha-D-ribose 1-diphosphate <=> 1-(5-Phospho-D-ribosyl)-ATP. 1-(5-Phospho-D-ribosyl)-ATP + Diphosphate <=> ATP + 5-Phospho-alpha-D-ribose 1-diphosphate (R01071, EC 2.4.2.17). Catalysed by ATP phosphoribosyltransferase regulatory subunit: CAL15_10080.
Step 2: 1-(5-Phospho-D-ribosyl)-ATP <=> Phosphoribosyl-AMP. Reaction R04035.
Step 3: Phosphoribosyl-AMP <=> 5-(5-Phospho-D-ribosylaminoformimino)-1-(5-phosphoribosyl)-imidazole-4-carboxamide. Phosphoribosyl-AMP + H2O <=> 5-(5-Phospho-D-ribosylaminoformimino)-1-(5-phosphoribosyl)-imidazole-4-carboxamide (R04037, EC 3.5.4.19). Catalysed by phosphoribosyl-AMP cyclohydrolase: hisI (CAL15_00885).
Step 4: 5-(5-Phospho-D-ribosylaminoformimino)-1-(5-phosphoribosyl)-imidazole-4-carboxamide <=> N-(5'-Phospho-D-1'-ribulosylformimino)-5-amino-1-(5''-phospho-D-ribosyl)-4-imidazolecarboxamide (R04640, EC 5.3.1.16). Catalysed by phosphoribosylformimino-5-aminoimidazole carboxamide ribotide isomerase: CAL15_00895.
Step 5: N-(5'-Phospho-D-1'-ribulosylformimino)-5-amino-1-(5''-phospho-D-ribosyl)-4-imidazolecarboxamide <=> D-erythro-1-(Imidazol-4-yl)glycerol 3-phosphate. Reaction R04558.
Step 6: D-erythro-1-(Imidazol-4-yl)glycerol 3-phosphate <=> 3-(Imidazol-4-yl)-2-oxopropyl phosphate. Reaction R03457.
Step 7: 3-(Imidazol-4-yl)-2-oxopropyl phosphate <=> L-Histidinol phosphate. L-Histidinol phosphate + 2-Oxoglutarate <=> 3-(Imidazol-4-yl)-2-oxopropyl phosphate + L-Glutamate (R03243, EC 2.6.1.9). Catalysed by histidinol-phosphate aminotransferase: CAL15_00910, CAL15_10105, CAL15_15965.
Step 8: L-Histidinol phosphate <=> L-Histidinol. Reaction R03013.
Step 9: L-Histidinol <=> L-Histidinal. L-Histidinol + NAD+ <=> L-Histidinal + NADH + H+ (R03012, EC 1.1.1.23). Catalysed by histidinol dehydrogenase: CAL15_00915.
Step 10: L-Histidinal <=> L-Histidine. L-Histidinal + H2O + NAD+ <=> L-Histidine + NADH + H+ (R01163, EC 1.1.1.23). Catalysed by histidinol dehydrogenase: CAL15_00915.

Threonine biosynthesis, aspartate => homoserine => threonine (module M00018, complete in this genome):
Step 1: L-Aspartate <=> 4-Phospho-L-aspartate. ATP + L-Aspartate <=> ADP + 4-Phospho-L-aspartate (R00480, EC 2.7.2.4). Catalysed by aspartate kinase: CAL15_11765.
Step 2: 4-Phospho-L-aspartate <=> L-Aspartate 4-semialdehyde. L-Aspartate 4-semialdehyde + Orthophosphate + NADP+ <=> 4-Phospho-L-aspartate + NADPH + H+ (R02291, EC 1.2.1.11). Catalysed by aspartate-semialdehyde dehydrogenase: CAL15_09745.
Step 3: L-Aspartate 4-semialdehyde <=> L-Homoserine. L-Homoserine + NAD+ <=> L-Aspartate 4-semialdehyde + NADH + H+ (R01773, EC 1.1.1.3). Catalysed by homoserine dehydrogenase: CAL15_15125. Alternatively: L-Homoserine + NADP+ <=> L-Aspartate 4-semialdehyde + NADPH + H+ (R01775, EC 1.1.1.3). Catalysed by homoserine dehydrogenase: CAL15_15125.
Step 4: L-Homoserine <=> O-Phospho-L-homoserine. ATP + L-Homoserine <=> ADP + O-Phospho-L-homoserine (R01771, EC 2.7.1.39). Catalysed by homoserine kinase type II: CAL15_09805.
Step 5: O-Phospho-L-homoserine <=> L-Threonine. O-Phospho-L-homoserine + H2O <=> L-Threonine + Orthophosphate (R01466, EC 4.2.3.1). Catalysed by threonine synthase: CAL15_15120, CAL15_17145.

Glyoxylate cycle (module M00012, complete in this genome):
Step 1: Acetyl-CoA + Oxaloacetate <=> Citrate. Citrate + CoA <=> Acetyl-CoA + H2O + Oxaloacetate (R00351, EC 2.3.3.1, 2.3.3.5). Catalysed by citrate synthase: CAL15_01800, CAL15_16295, CAL15_19740, CAL15_21980; 2-methylcitrate synthase: CAL15_16345.
Step 2: Citrate <=> cis-Aconitate. Citrate <=> cis-Aconitate + H2O (R01325, EC 4.2.1.3). Catalysed by aconitate hydratase 2 / 2-methylisocitrate dehydratase: CAL15_15540; aconitate hydratase A / 2-methylisocitrate dehydratase: CAL15_11215, CAL15_15575.
Step 3: cis-Aconitate <=> Isocitrate. Isocitrate <=> cis-Aconitate + H2O (R01900, EC 4.2.1.3). Catalysed by aconitate hydratase 2 / 2-methylisocitrate dehydratase: CAL15_15540; aconitate hydratase A / 2-methylisocitrate dehydratase: CAL15_11215, CAL15_15575.
Step 4: Isocitrate <=> Glyoxylate. Reaction R00479.
Step 5: Acetyl-CoA + Glyoxylate <=> (S)-Malate. (S)-Malate + CoA <=> Acetyl-CoA + H2O + Glyoxylate (R00472, EC 2.3.3.9). Catalysed by malate synthase: CAL15_23145.
Step 6: (S)-Malate <=> Oxaloacetate. (S)-Malate + NAD+ <=> Oxaloacetate + NADH + H+ (R00342, EC 1.1.1.37). Catalysed by malate dehydrogenase: CAL15_16330.

Leucine biosynthesis, 2-oxoisovalerate => 2-oxoisocaproate (module M00432, complete in this genome):
Step 1: 3-Methyl-2-oxobutanoic acid + Acetyl-CoA <=> alpha-Isopropylmalate. alpha-Isopropylmalate + CoA <=> Acetyl-CoA + 3-Methyl-2-oxobutanoic acid + H2O (R01213, EC 2.3.3.13). Catalysed by 2-isopropylmalate synthase: CAL15_00645.
Step 2: alpha-Isopropylmalate <=> (2R,3S)-3-Isopropylmalate. alpha-Isopropylmalate <=> 2-Isopropylmaleate + H2O (R03968, EC 4.2.1.33). Catalysed by 3-isopropylmalate/(R)-2-methylmalate dehydratase large subunit: CAL15_01565, CAL15_09760, CAL15_20895, CAL15_22760; 3-isopropylmalate/(R)-2-methylmalate dehydratase small subunit: CAL15_09755, CAL15_20890, CAL15_22755. Then: (2R,3S)-3-Isopropylmalate <=> 2-Isopropylmaleate + H2O (R04001, EC 4.2.1.33). Catalysed by 3-isopropylmalate/(R)-2-methylmalate dehydratase large subunit: CAL15_01565, CAL15_09760, CAL15_20895, CAL15_22760; 3-isopropylmalate/(R)-2-methylmalate dehydratase small subunit: CAL15_09755, CAL15_20890, CAL15_22755.
Step 3: (2R,3S)-3-Isopropylmalate => 4-Methyl-2-oxopentanoate. (2R,3S)-3-Isopropylmalate + NAD+ <=> (2S)-2-Isopropyl-3-oxosuccinate + NADH + H+ (R04426, EC 1.1.1.85). Catalysed by 3-isopropylmalate dehydrogenase: CAL15_09750. Then: 4-Methyl-2-oxopentanoate + CO2 <=> (2S)-2-Isopropyl-3-oxosuccinate (R01652). Non-enzymatic.

dTDP-L-Rha biosynthesis, Glc-1P => dTDP-L-Rha (module M00793, complete in this genome):
Step 1: D-Glucose 1-phosphate <=> dTDP-glucose. dTTP + D-Glucose 1-phosphate <=> Diphosphate + dTDP-glucose (R02328, EC 2.7.7.24). Catalysed by glucose-1-phosphate thymidylyltransferase: CAL15_08055.
Step 2: dTDP-glucose <=> dTDP-4-oxo-6-deoxy-D-glucose. dTDP-glucose <=> dTDP-4-oxo-6-deoxy-D-glucose + H2O (R06513, EC 4.2.1.46). Catalysed by dTDP-glucose 4,6-dehydratase: CAL15_22860.
Step 3: dTDP-4-oxo-6-deoxy-D-glucose <=> dTDP-4-dehydro-beta-L-rhamnose (R06514, EC 5.1.3.13). Catalysed by dTDP-4-dehydrorhamnose 3,5-epimerase: CAL15_22875.
Step 4: dTDP-4-dehydro-beta-L-rhamnose <=> dTDP-L-rhamnose. dTDP-L-rhamnose + NADP+ <=> dTDP-4-dehydro-beta-L-rhamnose + NADPH + H+ (R02777, EC 1.1.1.133). Catalysed by dTDP-4-dehydrorhamnose reductase: CAL15_22865.

Phenylalanine biosynthesis, chorismate => phenylpyruvate => phenylalanine (module M00024, complete in this genome):
Step 1: Chorismate <=> Prephenate (R01715, EC 5.4.99.5). Catalysed by chorismate mutase / prephenate dehydratase: CAL15_15970.
Step 2: Prephenate <=> Phenylpyruvate. Prephenate <=> Phenylpyruvate + H2O + CO2 (R01373, EC 4.2.1.51). Catalysed by chorismate mutase / prephenate dehydratase: CAL15_15970.
Step 3: Phenylpyruvate <=> L-Phenylalanine. L-Phenylalanine + 2-Oxoglutarate <=> Phenylpyruvate + L-Glutamate (R00694, EC 2.6.1.1, 2.6.1.57, 2.6.1.9). Catalysed by aspartate aminotransferase: CAL15_18015, CAL15_24140; histidinol-phosphate aminotransferase: CAL15_00910, CAL15_10105, CAL15_15965; aromatic-amino-acid transaminase: CAL15_09455.

Lysine biosynthesis, DAP aminotransferase pathway, aspartate => lysine (module M00527, partly present):
Step 1: L-Aspartate <=> 4-Phospho-L-aspartate. Reaction R00480 (CAL15_11765), as in step 1 of module M00018.
Step 2: 4-Phospho-L-aspartate <=> L-Aspartate 4-semialdehyde. Reaction R02291 (CAL15_09745), as in step 2 of module M00018.
Step 3: L-Aspartate 4-semialdehyde <=> (2S,4S)-4-Hydroxy-2,3,4,5-tetrahydrodipicolinate. L-Aspartate 4-semialdehyde + Pyruvate <=> (2S,4S)-4-Hydroxy-2,3,4,5-tetrahydrodipicolinate + H2O (R10147, EC 4.3.3.7). Catalysed by 4-hydroxy-tetrahydrodipicolinate synthase: CAL15_00230, CAL15_04070, CAL15_07300, CAL15_11930, CAL15_16415, CAL15_17865, CAL15_19765, CAL15_23120.
Step 4: (2S,4S)-4-Hydroxy-2,3,4,5-tetrahydrodipicolinate <=> 2,3,4,5-Tetrahydrodipicolinate. 2,3,4,5-Tetrahydrodipicolinate + NAD+ + H2O <=> (2S,4S)-4-Hydroxy-2,3,4,5-tetrahydrodipicolinate + NADH + H+ (R04198, EC 1.17.1.8). Catalysed by 4-hydroxy-tetrahydrodipicolinate reductase: CAL15_18165. Alternatively: 2,3,4,5-Tetrahydrodipicolinate + NADP+ + H2O <=> (2S,4S)-4-Hydroxy-2,3,4,5-tetrahydrodipicolinate + NADPH + H+ (R04199, EC 1.17.1.8). Catalysed by 4-hydroxy-tetrahydrodipicolinate reductase: CAL15_18165.
Step 5: 2,3,4,5-Tetrahydrodipicolinate <=> LL-2,6-Diaminoheptanedioate. Reaction R07613.
Step 6: LL-2,6-Diaminoheptanedioate <=> meso-2,6-Diaminoheptanedioate (R02735, EC 5.1.1.7). Catalysed by diaminopimelate epimerase: CAL15_22795.
Step 7: meso-2,6-Diaminoheptanedioate <=> L-Lysine. meso-2,6-Diaminoheptanedioate <=> L-Lysine + CO2 (R00451, EC 4.1.1.20). Catalysed by diaminopimelate decarboxylase: CAL15_23370.

Ornithine-ammonia cycle (module M00978, partly present):
Step 1: Ammonia <=> L-Glutamine. Reaction R00253.
Step 2: L-Glutamine <=> Carbamoyl phosphate. 2 ATP + L-Glutamine + HCO3- + H2O <=> 2 ADP + Orthophosphate + L-Glutamate + Carbamoyl phosphate (R00575, EC 6.3.5.5). Catalysed by carbamoyl-phosphate synthase large subunit: carB (CAL15_13420); carbamoyl-phosphate synthase small subunit: CAL15_13425.
Step 3: Carbamoyl phosphate <=> L-Citrulline. Carbamoyl phosphate + L-Ornithine <=> Orthophosphate + L-Citrulline (R01398, EC 2.1.3.3). Catalysed by ornithine carbamoyltransferase: CAL15_14780.
Step 4: L-Citrulline <=> N-(L-Arginino)succinate. ATP + L-Citrulline + L-Aspartate <=> AMP + Diphosphate + N-(L-Arginino)succinate (R01954, EC 6.3.4.5). Catalysed by argininosuccinate synthase: CAL15_14790.
Step 5: N-(L-Arginino)succinate <=> L-Arginine. N-(L-Arginino)succinate <=> Fumarate + L-Arginine (R01086, EC 4.3.2.1). Catalysed by argininosuccinate lyase: CAL15_08290, CAL15_12265.
Step 6: L-Arginine <=> CO2 + Ammonia. Reaction R13308.

Trehalose biosynthesis, D-glucose-1P => trehalose (module M00565, partly present):
Step 1: D-Glucose 1-phosphate <=> ADP-glucose. Reaction R00948.
Step 2: ADP-glucose <=> Amylose. Reaction R02421.
Step 3: Amylose <=> Starch. Reaction R02110.
Step 4: Starch <=> Maltodextrin. Starch + n H2O <=> (n+1) Maltodextrin (R11261, EC 3.2.1.68). Catalysed by isoamylase: CAL15_04840.
Step 5: Maltodextrin <=> 1-alpha-D-[(1->4)-alpha-D-Glucosyl](n-1)-alpha-D-glucopyranoside (R01824, EC 5.4.99.15). Catalysed by (1->4)-alpha-D-glucan 1-alpha-D-glucosylmutase: CAL15_06880.
Step 6: 1-alpha-D-[(1->4)-alpha-D-Glucosyl](n-1)-alpha-D-glucopyranoside <=> alpha,alpha-Trehalose. 1-alpha-D-[(1->4)-alpha-D-Glucosyl](n-1)-alpha-D-glucopyranoside + H2O <=> alpha,alpha-Trehalose + Maltodextrin (R11256, EC 3.2.1.141). Catalysed by maltooligosyltrehalose trehalohydrolase: CAL15_06890.

Further reactions:
  3-Oxo-OPC8-CoA <=> OPC6-CoA. OPC6-CoA + Acetyl-CoA <=> CoA + 3-Oxo-OPC8-CoA (R07891, EC 2.3.1.16). Catalysed by acetyl-CoA acyltransferase: CAL15_11455.
  3-Oxo-OPC6-CoA <=> OPC4-CoA. OPC4-CoA + Acetyl-CoA <=> CoA + 3-Oxo-OPC6-CoA (R07895, EC 2.3.1.16). Catalysed by acetyl-CoA acyltransferase: CAL15_11455.
  3-Oxo-OPC4-CoA <=> (+)-7-Isojasmonic acid CoA. (+)-7-Isojasmonic acid CoA + Acetyl-CoA <=> CoA + 3-Oxo-OPC4-CoA (R07899, EC 2.3.1.16). Catalysed by acetyl-CoA acyltransferase: CAL15_11455.
  Geranylgeranyl diphosphate <=> Prephytoene diphosphate. 2 Geranylgeranyl diphosphate <=> Diphosphate + Prephytoene diphosphate (R02065, EC 2.5.1.32). Catalysed by 15-cis-phytoene synthase: CAL15_10615.
  Prephytoene diphosphate <=> 15-cis-Phytoene. Prephytoene diphosphate <=> Diphosphate + 15-cis-Phytoene (R04218, EC 2.5.1.32). Catalysed by 15-cis-phytoene synthase: CAL15_10615.
  Acetyl-CoA <=> Acetoacetyl-CoA. 2 Acetyl-CoA <=> CoA + Acetoacetyl-CoA (R00238, EC 2.3.1.16, 2.3.1.9). Catalysed by acetyl-CoA C-acetyltransferase: CAL15_00410, CAL15_00425, CAL15_08770, CAL15_10940, CAL15_11435; acetyl-CoA acyltransferase: CAL15_11455.
  L-Glutamate <=> L-Glutamyl-tRNA(Glu). tRNA(Glu) + L-Glutamate + ATP <=> L-Glutamyl-tRNA(Glu) + Diphosphate + AMP (R05578, EC 6.1.1.17). Catalysed by glutamyl-tRNA synthetase: CAL15_20870.
  (S)-4-Amino-5-oxopentanoate <=> 5-Aminolevulinate. 5-Aminolevulinate <=> (S)-4-Amino-5-oxopentanoate (R02272, EC 5.4.3.8). Catalysed by glutamate-1-semialdehyde 2,1-aminomutase: CAL15_21065.
  5-Aminolevulinate <=> Porphobilinogen. 2 5-Aminolevulinate <=> Porphobilinogen + 2 H2O (R00036, EC 4.2.1.24). Catalysed by porphobilinogen synthase: CAL15_23395.
  Hydroxymethylbilane <=> Uroporphyrinogen III. Hydroxymethylbilane <=> Uroporphyrinogen III + H2O (R03165, EC 4.2.1.75). Catalysed by uroporphyrinogen-III synthase: CAL15_09895.
  2-Phosphoglycolate <=> Glycolate. 2-Phosphoglycolate + H2O <=> Glycolate + Orthophosphate (R01334, EC 3.1.3.18). Catalysed by phosphoglycolate phosphatase: CAL15_16820.
  Glyoxylate + L-Glutamate <=> 2-Oxoglutarate + Glycine. Glycine + 2-Oxoglutarate <=> Glyoxylate + L-Glutamate (R00372, EC 2.6.1.44, 2.6.1.-). Catalysed by alanine-glyoxylate transaminase / serine-glyoxylate transaminase / serine-pyruvate transaminase: CAL15_16580; 2-aminoadipate transaminase: CAL15_22525.
  Glycine <=> L-Serine. 5,10-Methylenetetrahydrofolate + Glycine + H2O <=> Tetrahydrofolate + L-Serine (R00945, EC 2.1.2.1). Catalysed by glycine hydroxymethyltransferase: glyA (CAL15_20760).
  L-Serine + Glyoxylate <=> Hydroxypyruvate + Glycine (R00588, EC 2.6.1.45). Catalysed by alanine-glyoxylate transaminase / serine-glyoxylate transaminase / serine-pyruvate transaminase: CAL15_16580.
  Hydroxypyruvate <=> D-Glycerate. D-Glycerate + NAD+ <=> Hydroxypyruvate + NADH + H+ (R01388, EC 1.1.1.81). Catalysed by glyoxylate/hydroxypyruvate reductase: CAL15_01310, CAL15_09130, CAL15_15380.
  Hydroxypyruvate <=> D-Glycerate. D-Glycerate + NADP+ <=> Hydroxypyruvate + NADPH + H+ (R01392, EC 1.1.1.79, 1.1.1.81). Catalysed by glyoxylate/hydroxypyruvate reductase: CAL15_01310, CAL15_09130, CAL15_15380.
  Glycine <=> Ammonia. Glycine + Tetrahydrofolate + NAD+ <=> 5,10-Methylenetetrahydrofolate + Ammonia + CO2 + NADH + H+ (R01221, EC 1.4.1.27). Catalysed by glycine cleavage system P protein (glycine dehydrogenase): CAL15_04150; dihydrolipoyl dehydrogenase: CAL15_08095, CAL15_13980, CAL15_16250; glycine cleavage system T protein (aminomethyltransferase): CAL15_04140; glycine cleavage system H protein: CAL15_04145.
  GTP <=> 2,5-Diamino-6-(5-phospho-D-ribosylamino)pyrimidin-4(3H)-one. GTP + 4 H2O <=> Formate + 2,5-Diamino-6-(5-phospho-D-ribosylamino)pyrimidin-4(3H)-one + 2 Orthophosphate (R00425, EC 3.5.4.25). Catalysed by 3,4-dihydroxy 2-butanone 4-phosphate synthase / GTP cyclohydrolase II: CAL15_04680.
  D-Ribulose 5-phosphate <=> L-3,4-Dihydroxybutan-2-one 4-phosphate. D-Ribulose 5-phosphate <=> L-3,4-Dihydroxybutan-2-one 4-phosphate + Formate (R07281, EC 4.1.99.12). Catalysed by 3,4-dihydroxy 2-butanone 4-phosphate synthase / GTP cyclohydrolase II: CAL15_04680.
  Riboflavin <=> FMN. ATP + Riboflavin <=> ADP + FMN (R00549, EC 2.7.1.26). Catalysed by riboflavin kinase / FMN adenylyltransferase: CAL15_09575.
  FMN <=> FAD. ATP + FMN <=> Diphosphate + FAD (R00161, EC 2.7.7.2). Catalysed by riboflavin kinase / FMN adenylyltransferase: CAL15_09575.
  D-Fructose 6-phosphate <=> D-Mannose 6-phosphate. D-Mannose 6-phosphate <=> D-Fructose 6-phosphate (R00772, EC 5.3.1.8). Catalysed by mannose-1-phosphate guanylyltransferase / mannose-6-phosphate isomerase: CAL15_12350, CAL15_23975.
  D-Mannose 6-phosphate <=> D-Mannose 1-phosphate (R01818, EC 5.4.2.8). Catalysed by phosphomannomutase / phosphoglucomutase: CAL15_04320, CAL15_12375.
  D-Mannose 1-phosphate <=> GDP-mannose. GTP + D-Mannose 1-phosphate <=> Diphosphate + GDP-mannose (R00885, EC 2.7.7.13). Catalysed by mannose-1-phosphate guanylyltransferase / mannose-6-phosphate isomerase: CAL15_12350, CAL15_23975.
  4-(Cytidine 5'-diphospho)-2-C-methyl-D-erythritol <=> 2-Phospho-4-(cytidine 5'-diphospho)-2-C-methyl-D-erythritol. 4-(Cytidine 5'-diphospho)-2-C-methyl-D-erythritol + ATP <=> 2-Phospho-4-(cytidine 5'-diphospho)-2-C-methyl-D-erythritol + ADP (R05634, EC 2.7.1.148). Catalysed by 4-diphosphocytidyl-2-C-methyl-D-erythritol kinase: CAL15_04470.
  Indoleglycerol phosphate <=> Indole. Indoleglycerol phosphate <=> Indole + D-Glyceraldehyde 3-phosphate (R02340, EC 4.2.1.20). Catalysed by tryptophan synthase alpha chain: CAL15_16870; tryptophan synthase beta chain: CAL15_16875.
  L-4-Hydroxyphenylglycine + L-Arginine + L-Serine <=> Nocardicin G. 5 ATP + 3 L-4-Hydroxyphenylglycine + L-Arginine + L-Serine + H2O <=> 5 AMP + 5 Diphosphate + Nocardicin G + L-4-Hydroxyphenylglycyl-L-arginine (R10880). Catalysed by MbtH protein: CAL15_06120.
  L-Serine <=> O-Acetyl-L-serine. L-Serine + Acetyl-CoA <=> O-Acetyl-L-serine + CoA (R00586, EC 2.3.1.30). Catalysed by serine O-acetyltransferase: CAL15_11420.
  Prephenate <=> L-Arogenate. Oxaloacetate + L-Arogenate <=> L-Aspartate + Prephenate (R01731, EC 2.6.1.57). Catalysed by aromatic-amino-acid transaminase: CAL15_09455.
  L-Arogenate <=> L-Phenylalanine. L-Arogenate <=> L-Phenylalanine + H2O + CO2 (R00691, EC 4.2.1.51). Catalysed by chorismate mutase / prephenate dehydratase: CAL15_15970.
  L-Glutamate + L-Cysteine => gamma-L-Glutamyl-L-cysteine. ATP + L-Glutamate + L-Cysteine <=> ADP + Orthophosphate + gamma-L-Glutamyl-L-cysteine (R00894, EC 6.3.2.2). Catalysed by glutamate---cysteine ligase: CAL15_02235.
  L-Histidine => Hercynine. L-Histidine + 3 S-Adenosyl-L-methionine + H+ <=> Hercynine + 3 S-Adenosyl-L-homocysteine (R01169, EC 2.1.1.44). Catalysed by L-histidine Nalpha-methyltransferase: CAL15_14925.
  Acyl-carrier protein + Malonyl-CoA <=> Malonyl-[acyl-carrier protein]. Malonyl-CoA + Acyl-carrier protein <=> CoA + Malonyl-[acyl-carrier protein] (R01626, EC 2.3.1.39). Catalysed by [acyl-carrier-protein] S-malonyltransferase: CAL15_16770.
  Acetyl-CoA <=> Malonyl-CoA. ATP + Acetyl-CoA + HCO3- <=> ADP + Orthophosphate + Malonyl-CoA (R00742, EC 6.4.1.2). Catalysed by acetyl-CoA carboxylase, biotin carboxylase subunit: CAL15_20960; acetyl-CoA carboxylase carboxyl transferase subunit alpha: CAL15_11780; acetyl-CoA carboxylase carboxyl transferase subunit beta: CAL15_16865; acetyl-CoA carboxylase biotin carboxyl carrier protein: CAL15_20965.
